Pyruvate metabolism in Helicobacter pylori 26695
Subsystem of Helicobacter pylori 26695 SEED model (ModelSEED/ProjectNotebooks), a genome-scale metabolic model of Helicobacter pylori 26695. It holds 4 reactions and 1 gene.
The model file names no subsystems; reactions are grouped by the subsystem or pathway that their identifiers have in BiGG, VMH, KEGG or MetaCyc, so a group may be only a fragment of its pathway.

1. LacR, EC 5.1.2.1
   L-Lactate <=> D-Lactate  (cytosol)
   Genes: unknown gene

2. L-Malate glyoxylate-lyase (CoA-acetylating), EC 2.3.3.9
   H2O + Acetyl-CoA + Glyoxalate => CoA + H+ + L-Malate  (cytosol)
   Genes: unknown gene

3. (S)-Malate:NADP+ oxidoreductase(oxaloacetate-decarboxylating), EC 1.1.1.38
   NAD + L-Malate <=> NADH + CO2 + Pyruvate  (cytosol)
   Genes: unknown gene

4. ATP:pyruvate,water phosphotransferase, EC 2.7.9.2
   H2O + ATP + Pyruvate => Phosphate + AMP + Phosphoenolpyruvate + H+  (cytosol)
   Genes: peg.119